(aminomethyl)phosphonate degradation in an organism or community that the file does not name
Subsystem of filtered-Reactions.tbl (DriesClose/Validation-PaRMMoSaHN), a genome-scale metabolic model of an organism or community that the file does not name. It holds 4 reactions and 3 genes.

1. AMP:diphosphate phospho-D-ribosyltransferase (rxn00139_c0), EC 2.4.2.8
   PRPP + Adenine → H+ + AMP + PPi  (cytosol)
   Genes: OCPOBL_10820 or OCPOBL_27605

2. GMP:diphosphate 5-phospho-alpha-D-ribosyltransferase (rxn00915_c0), EC 2.4.2.22
   PRPP + Guanine → H+ + PPi + GMP  (cytosol)
   Genes: OCPOBL_10820 or OCPOBL_27605 or OCPOBL_27870

3. 1-(5'-Phosphoribosyl)-5-amino-4-imidazolecarboxamide:pyrophosphate phosphoribosyltransferase (rxn03039_c0), EC 2.4.2.7
   PRPP + 5-Amino-4-imidazolecarboxyamide → H+ + PPi + AICAR  (cytosol)
   Genes: OCPOBL_10820

4. adenine phosphoribosyltransferase (rxn12778_c0), EC 2.4.2.7
   H+ + PPi + AICAR ⇌ PRPP + C04051  (cytosol)
   Genes: OCPOBL_10820

Genes: OCPOBL_10820, OCPOBL_27605, OCPOBL_27870